Valine, leucine, and isoleucine metabolism in an organism or community that the file does not name
Subsystem of L2CBR_iJR904.glc.xml.l3fbc (SystemsBioinformatics/cbmpy), a genome-scale metabolic model of an organism or community that the file does not name. It holds 13 reactions.
The model file names no subsystems; reactions are grouped by the subsystem or pathway that their identifiers have in BiGG, VMH, KEGG or MetaCyc, so a group may be only a fragment of its pathway.

reaction | equation | compartment | EC | gene rule | PMID
IPMD: _3-isopropylmalate dehydrogenase | 3-Carboxy-2-hydroxy-4-methylpentanoate + Nicotinamide adenine dinucleotide → 3-Carboxy-4-methyl-2-oxopentanoate + H+ + Nicotinamide adenine dinucleotide - reduced | cytosol | 1.1.1.85 | - | -
OMCDC: _2-Oxo-4-methyl-3-carboxypentanoate decarboxylation | 3-Carboxy-4-methyl-2-oxopentanoate + H+ → 4-Methyl-2-oxopentanoate + CO2 | cytosol | 1.1.1.85 | - | -
LEUTAi: leucine transaminase (irreversible) | 4-Methyl-2-oxopentanoate + L-Glutamate → 2-Oxoglutarate + L-Leucine | cytosol | 2.6.1.42, 2.6.1.6, 2.6.1.67 | - | -
ILETA: isoleucine transaminase | 2-Oxoglutarate + L-Isoleucine ⇌ (S)-3-Methyl-2-oxopentanoate + L-Glutamate | cytosol | 2.6.1.42 | - | -
VALTA: valine transaminase | 2-Oxoglutarate + L-Valine ⇌ 3-Methyl-2-oxobutanoate + L-Glutamate | cytosol | 2.6.1.42, 2.6.1.6 | - | -
IPPS: _2-isopropylmalate synthase | 3-Methyl-2-oxobutanoate + Acetyl-CoA + H2O → 3-Carboxy-3-hydroxy-4-methylpentanoate + Coenzyme A + H+ | cytosol | 2.3.3.13 | - | -
IPPMIb: _2-isopropylmalate hydratase | 2-Isopropylmaleate + H2O ⇌ 3-Carboxy-3-hydroxy-4-methylpentanoate | cytosol | 4.2.1.33 | - | -
ACLS: acetolactate synthase | H+ + 2 Pyruvate → (S)-2-Acetolactate + CO2 | cytosol | 2.2.1.6 | - | -
DHAD2: Dihydroxy-acid dehydratase (2,3-dihydroxy-3-methylpentanoate) | (R)-2,3-Dihydroxy-3-methylpentanoate → (S)-3-Methyl-2-oxopentanoate + H2O | cytosol | 4.2.1.9 | - | -
THRD_L: L-threonine deaminase | L-Threonine → 2-Oxobutanoate + Ammonium | cytosol | 4.3.1.19 | - | -
ACHBS: _2-aceto-2-hydroxybutanoate synthase | 2-Oxobutanoate + H+ + Pyruvate → (S)-2-Aceto-2-hydroxybutanoate + CO2 | cytosol | 2.2.1.6 | - | -
IPPMIa: _3-isopropylmalate dehydratase | 3-Carboxy-2-hydroxy-4-methylpentanoate ⇌ 2-Isopropylmaleate + H2O | cytosol | 4.2.1.33 | - | -
DHAD1: dihydroxy-acid dehydratase (2,3-dihydroxy-3-methylbutanoate) | (R)-2,3-Dihydroxy-3-methylbutanoate → 3-Methyl-2-oxobutanoate + H2O | cytosol | 4.2.1.9 | - | -